Pentose and glucuronate interconversions in Pseudomonas aeruginosa PAO1
Subsystem of Pseudomonas_aeruginosa_PAO1_SEED_model (yw595/SEED), a genome-scale metabolic model of Pseudomonas aeruginosa PAO1. It holds 4 reactions and 3 genes.
The model file names no subsystems; reactions are grouped by the subsystem or pathway that their identifiers have in BiGG, VMH, KEGG or MetaCyc, so a group may be only a fragment of its pathway.

reaction | equation | compartment | EC | gene rule | PMID
UTP:alpha-D-glucose-1-phosphate uridylyltransferase | UTP + Glucose-1-phosphate ⇌ PPi + UDP-glucose | cytosol | 2.7.7.9 | galU [PA2023] | -
UTP:alpha-D-glucose-1-phosphate uridylyltransferase | UTP + Glucose-1-phosphate ⇌ PPi + UDP-glucose | cytosol | 2.7.7.9 | galU [PA2023] | -
UDPglucose:NAD+ oxidoreductase | H2O + 2 NAD + UDP-glucose ⇌ 2 NADH + 3 H+ + UDPglucuronate | cytosol | 1.1.1.22 | PA3540,PA3559,PA2022 | -
ATP:D-xylulose 5-phosphotransferase | ATP + D-Lyxulose ⇌ ADP + D-Xylulose5-phosphate | cytosol | 2.7.1.17 | PA3024,PA2343 | -